thioredoxin pathway in an organism or community that the file does not name
Subsystem of L_lactis_NZ9000 (DriesClose/Validation-PaRMMoSaHN), a genome-scale metabolic model of an organism or community that the file does not name. It holds 3 reactions and 1 gene.

reaction | equation | compartment | EC | gene rule | PMID
rxn05289_c0: NADPH:oxidized-thioredoxin oxidoreductase | H+ + NADPH + trdox => NADP + trdrd | cytosol | 1.8.1.9, 1.6.4.5 | KDHFCO_08240 | -
rxn05910_c0: L-cysteine,glutathione:NADP+ oxidoreductase (disulfide-forming) | NADPH + S-Glutathionyl-L-cysteine => GSH + NADP + L-Cysteine | cytosol | 1.8.1.9, 1.6.4.5 | KDHFCO_08240 | -
rxn16213_c0: methaneselenol:NADP+ oxidoreductase | 2 H+ + 2 NADPH + Methylselenic acid => 2 H2O + 2 NADP + Methaneselenol | cytosol | 1.8.1.9, 1.6.4.5 | KDHFCO_08240 | -